Transport, Inner Membrane in an organism or community that the file does not name (part 2 of 3)
Subsystem of SRR9219860.asm1 (Gibbons-Lab/2021_microbiome_course_data), a genome-scale metabolic model of an organism or community that the file does not name. It holds 411 reactions and 345 genes.
The model file names no subsystems; reactions are grouped by the subsystem or pathway that their identifiers have in BiGG, VMH, KEGG or MetaCyc, so a group may be only a fragment of its pathway.

reaction | equation | compartment | EC | gene rule | PMID
GLCNt2rpp: D-gluconate transport via proton symport, reversible (periplasm) | D-Gluconate [periplasm] + H+ [periplasm] => D-Gluconate [cytosol] + H+ [cytosol] | several | - | k141_1271_123 or k141_1271_98 or k141_1825_83 | -
GLCRt2rpp: D-glucarate transport via proton symport, reversible (periplasm) | D-Glucarate [periplasm] + H+ [periplasm] => D-Glucarate [cytosol] + H+ [cytosol] | several | - | k141_1056_135 or k141_1056_510 or k141_148_64 or k141_2146_2 | -
GLCURt2rpp: D-glucuronate transport via proton symport, reversible (periplasm) | D-Glucuronate [periplasm] + H+ [periplasm] => D-Glucuronate [cytosol] + H+ [cytosol] | several | - | k141_1056_480 or k141_229_40 or (k141_1056_320 and k141_1056_322) | -
GLCabcpp: D-glucose transport via ABC system (periplasm) | ATP [cytosol] + D-Glucose [periplasm] + H2O [cytosol] => ADP [cytosol] + D-Glucose [cytosol] + H+ [cytosol] + Phosphate [cytosol] | several | 3.6.3.17 | (k141_1271_85 and k141_1271_86) or (k141_2146_101 and k141_2146_102 and k141_2146_103) | -
GLCt2pp: D-glucose transport in via proton symport (periplasm) | D-Glucose [periplasm] + H+ [periplasm] => D-Glucose [cytosol] + H+ [cytosol] | several | - | k141_1056_307 | -
GLNabcpp: L-glutamine transport via ABC system (periplasm) | ATP [cytosol] + L-Glutamine [periplasm] + H2O [cytosol] => ADP [cytosol] + L-Glutamine [cytosol] + H+ [cytosol] + Phosphate [cytosol] | several | 3.6.3.21 | (k141_1364_1 and k141_624_56) or (k141_373_81 and k141_373_82 and k141_373_83) | -
GLUabcpp: L-glutamate transport via ABC system (periplasm) | ATP [cytosol] + L-Glutamate [periplasm] + H2O [cytosol] => ADP [cytosol] + L-Glutamate [cytosol] + H+ [cytosol] + Phosphate [cytosol] | several | 3.6.3.21 | (k141_1364_1 and k141_1364_2 and k141_1364_3 and k141_1364_4) or (k141_1592_70 and k141_1592_71 and k141_1592_72 and k141_1592_73) | -
GLUABUTt7pp: 4-aminobutyrate/glutamate antiport (periplasm) | 4-Aminobutanoate [cytosol] + L-Glutamate [periplasm] <=> 4-Aminobutanoate [periplasm] + L-Glutamate [cytosol] | several | - | k141_1276_2 | -
ABUTt2pp: 4-aminobutyrate transport in via proton symport (periplasm) | 4-Aminobutanoate [periplasm] + H+ [periplasm] => 4-Aminobutanoate [cytosol] + H+ [cytosol] | several | - | k141_1056_8 | -
GLUt2rpp: L-glutamate transport via proton symport, reversible (periplasm) | L-Glutamate [periplasm] + H+ [periplasm] => L-Glutamate [cytosol] + H+ [cytosol] | several | - | k141_1056_322 or k141_244_72 | -
GLUt4pp: Na+/glutamate symport (periplasm) | L-Glutamate [periplasm] + Sodium [periplasm] => L-Glutamate [cytosol] + Sodium [cytosol] | several | - | k141_1056_322 or k141_713_15 | -
GLYALDtpp: Glyceraldehyde facilitated diffusion (periplasm) | D-Glyceraldehyde [periplasm] <=> D-Glyceraldehyde [cytosol] | several | - | k141_229_58 | -
GLYC2Pabcpp: Sn-Glycerol 2-phosphate transport via ABC system (periplasm) | ATP [cytosol] + Glycerol 2-phosphate [periplasm] + H2O [cytosol] => ADP [cytosol] + Glycerol 2-phosphate [cytosol] + H+ [cytosol] + Phosphate [cytosol] | several | - | k141_1271_83 and k141_1271_84 and k141_1271_85 and k141_1271_86 | -
GLYC3Pabcpp: Sn-Glycerol 3-phosphate transport via ABC system (periplasm) | ATP [cytosol] + Glycerol 3-phosphate [periplasm] + H2O [cytosol] => ADP [cytosol] + Glycerol 3-phosphate [cytosol] + H+ [cytosol] + Phosphate [cytosol] | several | 3.6.3.20 | k141_1271_83 and k141_1271_84 and k141_1271_85 and k141_1271_86 | -
GLYC3Pt6pp: Glycerol-3-phosphate : phosphate antiporter (periplasm) | Glycerol 3-phosphate [periplasm] + Phosphate [cytosol] => Glycerol 3-phosphate [cytosol] + Phosphate [periplasm] | several | - | k141_2146_9 | -
GLYCAt2rpp: D-glycerate transport via proton symport, reversible (periplasm) | (R)-Glycerate [periplasm] + H+ [periplasm] => (R)-Glycerate [cytosol] + H+ [cytosol] | several | - | k141_1056_135 or k141_1056_510 | -
GLYCLTt2rpp: Glycolate transport via proton symport, reversible (periplasm) | Glycolate [periplasm] + H+ [periplasm] => Glycolate [cytosol] + H+ [cytosol] | several | - | k141_1056_359 or k141_713_82 | -
GLYCLTt4pp: Glycolate transport via sodium symport (periplasm) | Glycolate [periplasm] + Sodium [periplasm] => Glycolate [cytosol] + Sodium [cytosol] | several | - | k141_244_62 | -
GLYCtpp: Glycerol transport via channel (periplasm) | Glycerol [cytosol] <=> Glycerol [periplasm] | several | - | k141_229_58 (can also be spontaneous) | -
GUAt2pp: Guanine transport in via proton symport (periplasm) | Guanine [periplasm] + H+ [periplasm] => Guanine [cytosol] + H+ [cytosol] | several | - | k141_1056_245 or k141_1433_2 or k141_148_41 or k141_713_14 | -
GUAtpp: Guanine transport via diffusion (periplasm) | Guanine [periplasm] <=> Guanine [cytosol] | several | - | k141_1056_242 or k141_244_59 or k141_713_14 | -
H2Otpp: H2O transport via diffusion (periplasm) | H2O [periplasm] <=> H2O [cytosol] | several | - | k141_373_8 (can also be spontaneous) | -
H2St1pp: H2s transport (periplasm) | Hydrogen sulfide [cytosol] => Hydrogen sulfide [periplasm] | several | - | none (spontaneous) | -
H2tpp: Hydrogen transport diffusion (periplasm) | Hydrogen [periplasm] <=> Hydrogen [cytosol] | several | - | (k141_2208_33 and k141_263_43) (can also be spontaneous) | -
HAT40tpp: S 3 Hydroxyacetylthio acid transport diffusion C40   periplasm | 3 Hydroxy 4 acetylthiobutanoic acid [periplasm] <=> 3 Hydroxy 4 acetylthiobutanoic acid [cytosol] | several | - | - | -
HCINNMt2rpp: 3-hydroxycinnamic acid transport via proton symport, reversible (periplasm) | 3-hydroxycinnamic acid [periplasm] + H+ [periplasm] => 3-hydroxycinnamic acid [cytosol] + H+ [cytosol] | several | - | k141_2386_188 | -
HEXt2rpp: Hexanoate transport via proton symport, reversible (periplasm) | H+ [periplasm] + Hexanoate (n-C6:0) [periplasm] => H+ [cytosol] + Hexanoate (n-C6:0) [cytosol] | several | - | k141_2146_29 | -
HG2tppi: Mercury  Hg2  transport via diffusion  periplasm to cytoplasm | Mercury charged 2 [periplasm] => Mercury charged 2 [cytosol] | several | - | - | -
HISabcpp: L-histidine transport via ABC system (periplasm) | ATP [cytosol] + H2O [cytosol] + L-Histidine [periplasm] => ADP [cytosol] + H+ [cytosol] + L-Histidine [cytosol] + Phosphate [cytosol] | several | 3.6.3.21 | (k141_1271_80 and k141_1271_81 and k141_1271_82) or (k141_1364_1 and k141_1364_2 and k141_1364_3 and k141_1364_4) or (k141_2208_56 and k141_2208_57 and k141_2208_58 and k141_2208_59) | -
HISt2rpp: L-histidine reversible transport via proton symport (periplasm) | H+ [periplasm] + L-Histidine [periplasm] => H+ [cytosol] + L-Histidine [cytosol] | several | - | k141_1271_62 or k141_1825_287 | -
HOMt2pp: L-homoserineserine efflux via proton symport | H+ [periplasm] + L-Homoserine [cytosol] => H+ [cytosol] + L-Homoserine [periplasm] | several | - | k141_2165_25 or k141_373_79 | -
HPPPNt2rpp: 3-(3-hydroxyphenyl)propionate transport via proton symport, reversible (periplasm) | 3-(3-hydroxy-phenyl)propionate [periplasm] + H+ [periplasm] => 3-(3-hydroxy-phenyl)propionate [cytosol] + H+ [cytosol] | several | - | k141_2386_188 | -
HXANt2pp: Hypoxanthine transport in via proton symport (periplasm) | H+ [periplasm] + Hypoxanthine [periplasm] => H+ [cytosol] + Hypoxanthine [cytosol] | several | - | k141_1433_2 or k141_148_41 | -
HYXNtpp: Hypoxanthine transport (periplasm) | Hypoxanthine [periplasm] <=> Hypoxanthine [cytosol] | several | - | k141_1056_242 or k141_244_59 | -
ICITt4pp: Citrate transport via sodium symport  periplasm | Isocitrate [periplasm] + Sodium [periplasm] => Isocitrate [cytosol] + Sodium [cytosol] | several | - | k141_1240_2 | -
ICITt_kt: Isocitrate transport in via proton symport | H+ [periplasm] + Isocitrate [periplasm] => H+ [cytosol] + Isocitrate [cytosol] | several | - | k141_1546_1 or k141_2146_244 | -
ICITtupp: Isocitrate transport periplasm | Isocitrate [periplasm] => Isocitrate [cytosol] | several | - | k141_1240_2 | -
IDONt2rpp: L-idonate transport via proton symport, reversible (periplasm) | H+ [periplasm] + L-Idonate [periplasm] => H+ [cytosol] + L-Idonate [cytosol] | several | 3.6.3 | k141_1271_123 | -
INDOLEt2pp: Indole transport via proton symport, irreversible (periplasm) | H+ [periplasm] + Indole [periplasm] => H+ [cytosol] + Indole [cytosol] | several | - | k141_2386_84 or (k141_1056_425 and k141_1364_8) or (k141_1271_5 and k141_2386_84) or (k141_1364_7 and k141_1364_8) or (k141_1364_7 and k141_2386_84) or (k141_1056_425 and k141_1364_7 and k141_1364_8) | -
INDOLEt2rpp: Indole transport via proton symport, reversible (periplasm) | H+ [periplasm] + Indole [periplasm] => H+ [cytosol] + Indole [cytosol] | several | - | k141_1364_104 | -
INOSTt4pp: Na+/myo-inositol symporter (periplasm) | Myo-Inositol [periplasm] + Sodium [periplasm] => Myo-Inositol [cytosol] + Sodium [cytosol] | several | - | k141_148_75 | -
ISETACabcpp: Isethionate transport via ABC system (periplasm) | ATP [cytosol] + H2O [cytosol] + Isethionic acid [periplasm] => ADP [cytosol] + H+ [cytosol] + Isethionic acid [cytosol] + Phosphate [cytosol] | several | - | k141_2386_178 or k141_263_72 or (k141_2386_177 and k141_2386_178) or (k141_263_72 and k141_263_75) or (k141_2386_177 and k141_2386_178 and k141_2386_179) or (k141_263_72 and k141_263_74 and k141_263_75) | -
LALADGLUtpp: L-alanyl-D-glutamate transport in via proton symport (periplasm) | L-alanine-D-glutamate [periplasm] + H+ [periplasm] => L-alanine-D-glutamate [cytosol] + H+ [cytosol] | several | - | k141_1271_36 or k141_1592_106 or k141_244_128 or k141_624_334 | -
LALALGLUtpp: L-alanyl-L-glutamate transport in via proton symport (periplasm) | L-alanine-L-glutamate [periplasm] + H+ [periplasm] => L-alanine-L-glutamate [cytosol] + H+ [cytosol] | several | - | k141_1271_36 or k141_1592_106 or k141_244_128 or k141_624_334 | -
LIPOt2pp: Lipoate transport via proton symport (periplasm) | H+ [periplasm] + Lipoate [periplasm] => H+ [cytosol] + Lipoate [cytosol] | several | - | - | -
LYXt2pp: L-Lyxose transport via proton symport (periplasm) | H+ [periplasm] + L-Lyxose [periplasm] => H+ [cytosol] + L-Lyxose [cytosol] | several | - | k141_229_38 | -
L_LACt2rpp: L-lactate reversible transport via proton symport (periplasm) | H+ [periplasm] + L-Lactate [periplasm] => H+ [cytosol] + L-Lactate [cytosol] | several | - | k141_1056_359 or k141_713_82 | -
MALDt2_2pp: D-Malate transport via proton symport (2 H) (periplasm) | 2 H+ [periplasm] + D-Malate [periplasm] => 2 H+ [cytosol] + D-Malate [cytosol] | several | - | k141_713_158 | -
MALTHXabcpp: Maltohexaose transport via ABC system (periplasm) | ATP [cytosol] + H2O [cytosol] + Maltohexaose [periplasm] => ADP [cytosol] + H+ [cytosol] + Maltohexaose [cytosol] + Phosphate [cytosol] | several | - | k141_244_27 and k141_244_28 and k141_244_29 and k141_244_30 | -
MALTPTabcpp: Maltopentaose transport via ABC system (periplasm) | ATP [cytosol] + H2O [cytosol] + Maltopentaose [periplasm] => ADP [cytosol] + H+ [cytosol] + Maltopentaose [cytosol] + Phosphate [cytosol] | several | - | k141_244_27 and k141_244_28 and k141_244_29 and k141_244_30 | -
MALTTRabcpp: Maltotriose transport via ABC system (periplasm) | ATP [cytosol] + H2O [cytosol] + Maltotriose [periplasm] => ADP [cytosol] + H+ [cytosol] + Maltotriose [cytosol] + Phosphate [cytosol] | several | 3.6.3 | k141_244_27 and k141_244_28 and k141_244_29 and k141_244_30 | -
MALTTTRabcpp: Maltotetraose transport via ABC system (periplasm) | ATP [cytosol] + H2O [cytosol] + Maltotetraose [periplasm] => ADP [cytosol] + H+ [cytosol] + Maltotetraose [cytosol] + Phosphate [cytosol] | several | 3.6.3 | k141_244_27 and k141_244_28 and k141_244_29 and k141_244_30 | -
MALTabcpp: Maltose transport via ABC system (periplasm) | ATP [cytosol] + H2O [cytosol] + Maltose [periplasm] => ADP [cytosol] + H+ [cytosol] + Maltose [cytosol] + Phosphate [cytosol] | several | 3.6.3.19 | k141_244_27 and k141_244_28 and k141_244_29 and k141_244_30 | -
MALt2_2pp: Malate transport via proton symport (2 H) (periplasm) | 2 H+ [periplasm] + L-Malate [periplasm] => 2 H+ [cytosol] + L-Malate [cytosol] | several | - | k141_713_158 | -
MALt2_3pp: Malate transport via proton symport (3 H) (periplasm) | 3 H+ [periplasm] + L-Malate [periplasm] => 3 H+ [cytosol] + L-Malate [cytosol] | several | - | k141_2060_2 or k141_244_120 or k141_244_135 | -
MAN6Pt6_2pp: Mannose-6-phosphate transport via phosphate antiport (periplasm) | D-Mannose 6-phosphate [periplasm] + 2 Phosphate [cytosol] => D-Mannose 6-phosphate [cytosol] + 2 Phosphate [periplasm] | several | - | k141_148_91 | -
MEOHtrpp: Methanol reversible transport via diffusion (periplasm) | Methanol [periplasm] <=> Methanol [cytosol] | several | - | none (spontaneous) | -
METDabcpp: D-methionine transport via ABC system (periplasm) | ATP [cytosol] + H2O [cytosol] + D-Methionine [periplasm] => ADP [cytosol] + H+ [cytosol] + D-Methionine [cytosol] + Phosphate [cytosol] | several | - | (k141_1825_373 and k141_1825_374) or (k141_1331_2 and k141_1825_372 and k141_1825_374) or (k141_1825_372 and k141_1825_373 and k141_1825_374) | -
METGLCURt2pp: 1-O-methyl-Beta-D-glucuronate transport via proton symport (periplasm) | H+ [periplasm] + 1-O-methyl-Beta-D-glucuronate [periplasm] => H+ [cytosol] + 1-O-methyl-Beta-D-glucuronate [cytosol] | several | - | k141_624_353 | -
METSOX1abcpp: L-methionine S-oxide transport via ABC system (periplasm) | ATP [cytosol] + H2O [cytosol] + L-Methionine Sulfoxide [periplasm] => ADP [cytosol] + H+ [cytosol] + L-Methionine Sulfoxide [cytosol] + Phosphate [cytosol] | several | - | - | -
METSOX2abcpp: L-methionine R-oxide transport via ABC system (periplasm) | ATP [cytosol] + H2O [cytosol] + L-methionine-R-sulfoxide [periplasm] => ADP [cytosol] + H+ [cytosol] + L-methionine-R-sulfoxide [cytosol] + Phosphate [cytosol] | several | - | - | -
MGt2pp: Magnesium transport in via proton symport (periplasm) | H+ [periplasm] + Magnesium [periplasm] => H+ [cytosol] + Magnesium [cytosol] | several | - | k141_2165_33 | -
MMETt2pp: S-methylmethionine permease (periplasm) | H+ [periplasm] + S-Methyl-L-methionine [periplasm] => H+ [cytosol] + S-Methyl-L-methionine [cytosol] | several | - | k141_2146_95 | -
MSO3abcpp: Methanesulfonate transport via ABC system (periplasm) | ATP [cytosol] + H2O [cytosol] + Methanesulfonate [periplasm] => ADP [cytosol] + H+ [cytosol] + Methanesulfonate [cytosol] + Phosphate [cytosol] | several | - | k141_2386_178 or k141_263_72 or (k141_2386_177 and k141_2386_178) or (k141_263_72 and k141_263_75) or (k141_2386_177 and k141_2386_178 and k141_2386_179) or (k141_263_72 and k141_263_74 and k141_263_75) | -
M_XYLtpp: Passive diffusion | M-Xylene [periplasm] <=> M-Xylene [cytosol] | several | - | - | -
NACt1pp: Nicotinic acid transport via proton symport  periplasm | H+ [periplasm] + Nicotinate [periplasm] => H+ [cytosol] + Nicotinate [cytosol] | several | - | k141_1825_121 | -
NH4t3pp: Ammonia transport out via proton antiport | H+ [periplasm] + Ammonium [cytosol] => H+ [cytosol] + Ammonium [periplasm] | several | - | k141_360_22 | -
NMNPtpp: NMN permease (periplasm) | NMN [periplasm] => NMN [cytosol] | several | - | k141_1592_151 | -
NO3abcpp: Nitrate transport via ABC system (periplasm) | ATP [cytosol] + H2O [cytosol] + Nitrate [periplasm] => ADP [cytosol] + H+ [cytosol] + Nitrate [cytosol] + Phosphate [cytosol] | several | 3.6.3.26 | k141_263_75 or (k141_2386_177 and k141_2386_178) or (k141_2386_178 and k141_263_74) | -
NO3t2pp: Nitrate transport in via proton symport (periplasm) | H+ [periplasm] + Nitrate [periplasm] => H+ [cytosol] + Nitrate [cytosol] | several | - | k141_1276_28 | -
OAAt2_2pp: Oxaloacetate transport via proton symport 2 H  periplasm | 2 H+ [periplasm] + Oxaloacetate [periplasm] => 2 H+ [cytosol] + Oxaloacetate [cytosol] | several | - | k141_713_158 | -
OROTt2_2pp: Orotate transport via proton symport (2 H) (periplasm) | 2 H+ [periplasm] + Orotate [periplasm] => 2 H+ [cytosol] + Orotate [cytosol] | several | - | k141_713_158 | -
PA120abcpp: Phosphatidate transport via ABC system (n-C12:0, periplasm) | ATP [cytosol] + H2O [cytosol] + 1,2-didodecanoyl-sn-glycerol 3-phosphate [cytosol] => ADP [cytosol] + H+ [cytosol] + 1,2-didodecanoyl-sn-glycerol 3-phosphate [periplasm] + Phosphate [cytosol] | several | - | k141_932_47 | -
PA140abcpp: Phosphatidate transport via ABC system (n-C14:0, periplasm) | ATP [cytosol] + H2O [cytosol] + 1,2-ditetradecanoyl-sn-glycerol 3-phosphate [cytosol] => ADP [cytosol] + H+ [cytosol] + 1,2-ditetradecanoyl-sn-glycerol 3-phosphate [periplasm] + Phosphate [cytosol] | several | - | k141_932_47 | -
PA141abcpp: Phosphatidate transport via ABC system (n-C14:1, periplasm) | ATP [cytosol] + H2O [cytosol] + 1,2-ditetradec-7-enoyl-sn-glycerol 3-phosphate [cytosol] => ADP [cytosol] + H+ [cytosol] + 1,2-ditetradec-7-enoyl-sn-glycerol 3-phosphate [periplasm] + Phosphate [cytosol] | several | - | k141_932_47 | -
PA160abcpp: Phosphatidate transport via ABC system (n-C16:0, periplasm) | ATP [cytosol] + H2O [cytosol] + 1,2-dihexadecanoyl-sn-glycerol 3-phosphate [cytosol] => ADP [cytosol] + H+ [cytosol] + 1,2-dihexadecanoyl-sn-glycerol 3-phosphate [periplasm] + Phosphate [cytosol] | several | - | k141_932_47 | -
PA161abcpp: Phosphatidate transport via ABC system (n-C16:1, periplasm) | ATP [cytosol] + H2O [cytosol] + 1,2-dihexadec-9-enoyl-sn-glycerol 3-phosphate [cytosol] => ADP [cytosol] + H+ [cytosol] + 1,2-dihexadec-9-enoyl-sn-glycerol 3-phosphate [periplasm] + Phosphate [cytosol] | several | - | k141_932_47 | -
PA180abcpp: Phosphatidate transport via ABC system (n-C18:0, periplasm) | ATP [cytosol] + H2O [cytosol] + 1,2-dioctadecanoyl-sn-glycerol 3-phosphate [cytosol] => ADP [cytosol] + H+ [cytosol] + 1,2-dioctadecanoyl-sn-glycerol 3-phosphate [periplasm] + Phosphate [cytosol] | several | - | k141_932_47 | -
PA181abcpp: Phosphatidate transport via ABC system (n-C18:1, periplasm) | ATP [cytosol] + H2O [cytosol] + 1,2-dioctadec-11-enoyl-sn-glycerol 3-phosphate [cytosol] => ADP [cytosol] + H+ [cytosol] + 1,2-dioctadec-11-enoyl-sn-glycerol 3-phosphate [periplasm] + Phosphate [cytosol] | several | - | k141_932_47 | -
PACt3: Phenylacetic acid transport via sodium symport MSF | Sodium [periplasm] + Phenylacetic acid [periplasm] <=> Sodium [cytosol] + Phenylacetic acid [cytosol] | several | - | k141_244_62 | -
PE120abcpp: Phosphatidylethanolamine transport via ABC system (n-C12:0, periplasm) | ATP [cytosol] + H2O [cytosol] + Phosphatidylethanolamine (didodecanoyl, n-C12:0) [cytosol] => ADP [cytosol] + H+ [cytosol] + Phosphatidylethanolamine (didodecanoyl, n-C12:0) [periplasm] + Phosphate [cytosol] | several | - | k141_932_47 | -
PE140abcpp: Phosphatidylethanolamine transport via ABC system (n-C14:0, periplasm) | ATP [cytosol] + H2O [cytosol] + Phosphatidylethanolamine (ditetradecanoyl, n-C14:0) [cytosol] => ADP [cytosol] + H+ [cytosol] + Phosphatidylethanolamine (ditetradecanoyl, n-C14:0) [periplasm] + Phosphate [cytosol] | several | - | k141_932_47 | -
PE141abcpp: Phosphatidylethanolamine transport via ABC system (n-C14:1, periplasm) | ATP [cytosol] + H2O [cytosol] + Phosphatidylethanolamine (ditetradec-7-enoyl, n-C14:1) [cytosol] => ADP [cytosol] + H+ [cytosol] + Phosphatidylethanolamine (ditetradec-7-enoyl, n-C14:1) [periplasm] + Phosphate [cytosol] | several | - | k141_932_47 | -
PE160abcpp: Phosphatidylethanolamine transport via ABC system (n-C16:0, periplasm) | ATP [cytosol] + H2O [cytosol] + Phosphatidylethanolamine (dihexadecanoyl, n-C16:0) [cytosol] => ADP [cytosol] + H+ [cytosol] + Phosphatidylethanolamine (dihexadecanoyl, n-C16:0) [periplasm] + Phosphate [cytosol] | several | - | k141_932_47 | -
PE161abcpp: Phosphatidylethanolamine transport via ABC system (n-C16:1, periplasm) | ATP [cytosol] + H2O [cytosol] + Phosphatidylethanolamine (dihexadec-9enoyl, n-C16:1) [cytosol] => ADP [cytosol] + H+ [cytosol] + Phosphatidylethanolamine (dihexadec-9enoyl, n-C16:1) [periplasm] + Phosphate [cytosol] | several | - | k141_932_47 | -
PE180abcpp: Phosphatidylethanolamine transport via ABC system (n-C18:0, periplasm) | ATP [cytosol] + H2O [cytosol] + Phosphatidylethanolamine (dioctadecanoyl, n-C18:0) [cytosol] => ADP [cytosol] + H+ [cytosol] + Phosphatidylethanolamine (dioctadecanoyl, n-C18:0) [periplasm] + Phosphate [cytosol] | several | - | k141_932_47 | -
PE181abcpp: Phosphatidylethanolamine transport via ABC system (n-C18:1, periplasm) | ATP [cytosol] + H2O [cytosol] + Phosphatidylethanolamine (dioctadec-11-enoyl, n-C18:1) [cytosol] => ADP [cytosol] + H+ [cytosol] + Phosphatidylethanolamine (dioctadec-11-enoyl, n-C18:1) [periplasm] + Phosphate [cytosol] | several | - | k141_932_47 | -
PEPt6pp: Phosphoenolpyruvate phosphate antiporter periplasm | Phosphoenolpyruvate [periplasm] + Phosphate [cytosol] => Phosphoenolpyruvate [cytosol] + Phosphate [periplasm] | several | - | k141_2146_9 | -
ACGAptspp: N-Acetyl-D-glucosamine transport via PEP:Pyr PTS  (periplasm) | N-Acetyl-D-glucosamine [periplasm] + Phosphoenolpyruvate [cytosol] => N-Acetyl-D-glucosamine 6-phosphate [cytosol] + Pyruvate [cytosol] | several | - | (k141_1592_86 and k141_2208_141) or (k141_1589_75 and k141_2208_141 and k141_2208_143) or (k141_1592_86 and k141_2208_141 and k141_2208_142) or (k141_1589_75 and k141_2208_141 and k141_2208_142 and k141_2208_143) | -
ACMANAptspp: N-acetyl-D-mannosamine transport via PTS  (periplasm) | N-Acetyl-D-mannosamine [periplasm] + Phosphoenolpyruvate [cytosol] => N-Acetyl-D-mannosamine 6-phosphate [cytosol] + Pyruvate [cytosol] | several | - | (k141_2208_141 and k141_624_151 and k141_624_152 and k141_624_153) or (k141_2208_141 and k141_2208_142 and k141_624_151 and k141_624_152 and k141_624_153) | -
ACMUMptspp: N-acetylmuramate transport via PEP:Pyr PTS (periplasm) | N-Acetylmuramate [periplasm] + Phosphoenolpyruvate [cytosol] => N-acetylmuramate 6-phosphate [cytosol] + Pyruvate [cytosol] | several | - | (k141_2208_141 and k141_2208_142 and k141_2208_143) or (k141_2208_141 and k141_2208_142 and k141_2208_143 and k141_2208_154) | -
ARBTptspp: Arbutin transport via PEP:Pyr PTS (periplasm) | Arbutin [periplasm] + Phosphoenolpyruvate [cytosol] => Arbutin 6-phosphate [cytosol] + Pyruvate [cytosol] | several | - | (k141_1056_58 and k141_2208_141 and k141_2208_142) or (k141_1056_59 and k141_2208_141 and k141_2208_142) | -
ASCBptspp: L-ascorbate transport via PEP:Pyr PTS (periplasm) | L-Ascorbate [periplasm] + Phosphoenolpyruvate [cytosol] => L-ascorbate-6-phosphate [cytosol] + Pyruvate [cytosol] | several | - | (k141_2208_141 and k141_2208_142 and k141_244_188 and k141_244_189) or (k141_2208_141 and k141_2208_142 and k141_244_187 and k141_244_188 and k141_244_189) | -
CELBpts: Cellobiose transport via PEPPyr PTS | Cellobiose [extracellular space] + Phosphoenolpyruvate [cytosol] => 6-Phospho-beta-D-glucosyl-(1,4)-D-glucose [cytosol] + Pyruvate [cytosol] | several | - | k141_2208_142 or (k141_2208_142 and k141_624_232) or (k141_1056_58 and k141_2208_141 and k141_2208_142) or (k141_1861_2 and k141_2208_142 and k141_624_231) or (k141_1861_3 and k141_2208_142 and k141_624_231) or (k141_1861_2 and k141_2208_142 and k141_624_231 and k141_624_232) or (k141_1861_2 and k141_2208_142 and k141_624_232 and k141_989_2) or (k141_2208_141 and k141_2208_142 and k141_624_231 and k141_624_232 and k141_624_233) | -
CHTBSptspp: Chitobiose transport via PEP:Pyr PTS (periplasm) | N,N'-diacetylchitobiose [periplasm] + Phosphoenolpyruvate [cytosol] => Diacetylchitobiose-6-phosphate [cytosol] + Pyruvate [cytosol] | several | - | k141_2208_142 or (k141_2208_141 and k141_2208_142 and k141_624_231 and k141_624_232 and k141_624_233) | -
FRUpts2pp: Fructose transport via PEP:Pyr PTS (f6p generating) (periplasm) | D-Fructose [periplasm] + Phosphoenolpyruvate [cytosol] => D-Fructose 6-phosphate [cytosol] + Pyruvate [cytosol] | several | - | (k141_2208_141 and k141_624_151 and k141_624_152 and k141_624_153) or (k141_2208_141 and k141_2208_142 and k141_624_151 and k141_624_152 and k141_624_153) | -
FRUptspp: D-fructose transport via PEP:Pyr PTS (periplasm) | D-Fructose [periplasm] + Phosphoenolpyruvate [cytosol] => D-Fructose 1-phosphate [cytosol] + Pyruvate [cytosol] | several | - | (k141_2146_84 and k141_2208_142) or (k141_2146_82 and k141_2146_84 and k141_2208_141) or (k141_2146_82 and k141_2146_84 and k141_2208_141 and k141_2208_142) | -
GALTptspp: Galactitol transport via PEP:Pyr PTS (periplasm) | Galactitol [periplasm] + Phosphoenolpyruvate [cytosol] => Galactitol 1-phosphate [cytosol] + Pyruvate [cytosol] | several | - | (k141_2146_158 and k141_2146_159 and k141_2208_141 and k141_2208_142) or (k141_2146_158 and k141_2146_159 and k141_2146_160 and k141_2208_141 and k141_2208_142) | -
GAMptspp: D-glucosamine transport via PEP:Pyr PTS (periplasm) | D-Glucosamine [periplasm] + Phosphoenolpyruvate [cytosol] => D-Glucosamine 6-phosphate [cytosol] + Pyruvate [cytosol] | several | - | (k141_2208_141 and k141_624_151 and k141_624_152 and k141_624_153) or (k141_2208_141 and k141_2208_142 and k141_624_151 and k141_624_152 and k141_624_153) | -
GLCptspp: D-glucose transport via PEP:Pyr PTS (periplasm) | D-Glucose [periplasm] + Phosphoenolpyruvate [cytosol] => D-Glucose 6-phosphate [cytosol] + Pyruvate [cytosol] | several | - | (k141_2208_141 and k141_2208_143) or (k141_1589_75 and k141_2208_141 and k141_2208_143) or (k141_2208_141 and k141_2208_142 and k141_2208_143) or (k141_1589_75 and k141_2208_141 and k141_2208_142 and k141_2208_143) or (k141_2208_141 and k141_2208_142 and k141_2208_143 and k141_624_348) or (k141_2208_141 and k141_624_151 and k141_624_152 and k141_624_153) or (k141_2208_141 and k141_2208_142 and k141_624_151 and k141_624_152 and k141_624_153) | -
MALTptspp: Maltose transport via PEP:Pyr PTS (periplasm) | Maltose [periplasm] + Phosphoenolpyruvate [cytosol] => Maltose 6'-phosphate [cytosol] + Pyruvate [cytosol] | several | - | (k141_2208_141 and k141_2208_143) or (k141_2208_141 and k141_2208_142 and k141_2208_143) or (k141_2208_141 and k141_2208_142 and k141_2208_143 and k141_624_348) | -
MANGLYCptspp: 2-O-alpha-mannosyl-D-glycerate transport via PEP:Pyr PTS (periplasm) | 2(alpha-D-Mannosyl)-D-glycerate [periplasm] + Phosphoenolpyruvate [cytosol] => 2(alpha-D-Mannosyl-6-phosphate)-D-glycerate [cytosol] + Pyruvate [cytosol] | several | - | k141_2146_84 and k141_2208_141 and k141_2208_142 | -
MANptspp: D-mannose transport via PEP:Pyr PTS (periplasm) | D-Mannose [periplasm] + Phosphoenolpyruvate [cytosol] => D-Mannose 6-phosphate [cytosol] + Pyruvate [cytosol] | several | - | (k141_2208_141 and k141_624_151 and k141_624_152 and k141_624_153) or (k141_2208_141 and k141_2208_142 and k141_624_151 and k141_624_152 and k141_624_153) | -
MNLptspp: Mannitol transport via PEP:Pyr PTS (periplasm) | D-Mannitol [periplasm] + Phosphoenolpyruvate [cytosol] => D-Mannitol 1-phosphate [cytosol] + Pyruvate [cytosol] | several | - | (k141_2208_141 and k141_713_89) or (k141_2208_141 and k141_2208_142 and k141_713_89) or (k141_1056_297 and k141_1056_298 and k141_2208_141 and k141_2208_142) or (k141_1056_45 and k141_1056_46 and k141_1056_47 and k141_2208_141 and k141_2208_142) | -
SBTptspp: D-sorbitol transport via PEP:Pyr PTS (periplasm) | Phosphoenolpyruvate [cytosol] + D-Sorbitol [periplasm] => Pyruvate [cytosol] + D-Sorbitol 6-phosphate [cytosol] | several | - | k141_1056_45 and k141_1056_46 and k141_1056_47 and k141_2208_141 and k141_2208_142 | -
SUCptspp: Sucrose transport via PEP:Pyr  (periplasm) | Phosphoenolpyruvate [cytosol] + Sucrose [periplasm] => Pyruvate [cytosol] + Sucrose 6-phosphate [cytosol] | several | - | k141_1825_10 or (k141_2208_141 and k141_2208_142 and k141_2208_143) or (k141_2208_141 and k141_2208_142 and k141_2208_143 and k141_2208_154) | -
TAGptspp: D Tagatose transport via PEPPyr PTS periplasm | Phosphoenolpyruvate [cytosol] + D-Tagatose [periplasm] => Pyruvate [cytosol] + D-Tagatose-1-phosphate [cytosol] | several | - | k141_2146_82 and k141_2146_84 and k141_2208_142 | -
TREptspp: Trehalose transport via PEP:Pyr PTS (periplasm) | Phosphoenolpyruvate [cytosol] + Trehalose [periplasm] => Pyruvate [cytosol] + Alpha,alpha'-Trehalose 6-phosphate [cytosol] | several | 2.7.1.69 | k141_148_72 or (k141_1825_10 and k141_2208_141 and k141_2208_143) or (k141_2208_141 and k141_2208_142 and k141_2208_143) or (k141_1825_10 and k141_2208_141 and k141_2208_142 and k141_2208_143) | -
PG120abcpp: Phosphatidylglycerol transport via ABC system (n-C12:0, periplasm) | ATP [cytosol] + H2O [cytosol] + Phosphatidylglycerol (didodecanoyl, n-C12:0) [cytosol] => ADP [cytosol] + H+ [cytosol] + Phosphatidylglycerol (didodecanoyl, n-C12:0) [periplasm] + Phosphate [cytosol] | several | - | k141_932_47 | -
PG140abcpp: Phosphatidylglycerol transport via ABC system (n-C14:0, periplasm) | ATP [cytosol] + H2O [cytosol] + Phosphatidylglycerol (ditetradecanoyl, n-C14:0) [cytosol] => ADP [cytosol] + H+ [cytosol] + Phosphatidylglycerol (ditetradecanoyl, n-C14:0) [periplasm] + Phosphate [cytosol] | several | - | k141_932_47 | -
PG141abcpp: Phosphatidylglycerol transport via ABC system (n-C14:1, periplasm) | ATP [cytosol] + H2O [cytosol] + Phosphatidylglycerol (ditetradec-7-enoyl, n-C14:1) [cytosol] => ADP [cytosol] + H+ [cytosol] + Phosphatidylglycerol (ditetradec-7-enoyl, n-C14:1) [periplasm] + Phosphate [cytosol] | several | - | k141_932_47 | -
PG160abcpp: Phosphatidylglycerol transport via ABC system (n-C16:0, periplasm) | ATP [cytosol] + H2O [cytosol] + Phosphatidylglycerol (dihexadecanoyl, n-C16:0) [cytosol] => ADP [cytosol] + H+ [cytosol] + Phosphatidylglycerol (dihexadecanoyl, n-C16:0) [periplasm] + Phosphate [cytosol] | several | - | k141_932_47 | -
PG161abcpp: Phosphatidylglycerol transport via ABC system (n-C16:1, periplasm) | ATP [cytosol] + H2O [cytosol] + Phosphatidylglycerol (dihexadec-9-enoyl, n-C16:1) [cytosol] => ADP [cytosol] + H+ [cytosol] + Phosphatidylglycerol (dihexadec-9-enoyl, n-C16:1) [periplasm] + Phosphate [cytosol] | several | - | k141_932_47 | -
PG180abcpp: Phosphatidylglycerol transport via ABC system (n-C18:0, periplasm) | ATP [cytosol] + H2O [cytosol] + Phosphatidylglycerol (dioctadecanoyl, n-C18:0) [cytosol] => ADP [cytosol] + H+ [cytosol] + Phosphatidylglycerol (dioctadecanoyl, n-C18:0) [periplasm] + Phosphate [cytosol] | several | - | k141_932_47 | -
PG181abcpp: Phosphatidylglycerol transport via ABC system (n-C18:1, periplasm) | ATP [cytosol] + H2O [cytosol] + Phosphatidylglycerol (dioctadec-11-enoyl, n-C18:1) [cytosol] => ADP [cytosol] + H+ [cytosol] + Phosphatidylglycerol (dioctadec-11-enoyl, n-C18:1) [periplasm] + Phosphate [cytosol] | several | - | k141_932_47 | -
PGP120abcpp: Phosphatidylglycerophosphate transport via ABC system (n-C12:0, periplasm) | ATP [cytosol] + H2O [cytosol] + Phosphatidylglycerophosphate (didodecanoyl, n-C12:0) [cytosol] => ADP [cytosol] + H+ [cytosol] + Phosphatidylglycerophosphate (didodecanoyl, n-C12:0) [periplasm] + Phosphate [cytosol] | several | - | k141_932_47 | -
PGP140abcpp: Phosphatidylglycerophosphate transport via ABC system (n-C14:0, periplasm) | ATP [cytosol] + H2O [cytosol] + Phosphatidylglycerophosphate (ditetradecanoyl, n-C14:0) [cytosol] => ADP [cytosol] + H+ [cytosol] + Phosphatidylglycerophosphate (ditetradecanoyl, n-C14:0) [periplasm] + Phosphate [cytosol] | several | - | k141_932_47 | -
PGP141abcpp: Phosphatidylglycerophosphate transport via ABC system (n-C14:1, periplasm) | ATP [cytosol] + H2O [cytosol] + Phosphatidylglycerophosphate (ditetradec-7-enoyl, n-C14:1) [cytosol] => ADP [cytosol] + H+ [cytosol] + Phosphatidylglycerophosphate (ditetradec-7-enoyl, n-C14:1) [periplasm] + Phosphate [cytosol] | several | - | k141_932_47 | -
PGP160abcpp: Phosphatidylglycerophosphate transport via ABC system (n-C16:0, periplasm) | ATP [cytosol] + H2O [cytosol] + Phosphatidylglycerophosphate (dihexadecanoyl, n-C16:0) [cytosol] => ADP [cytosol] + H+ [cytosol] + Phosphatidylglycerophosphate (dihexadecanoyl, n-C16:0) [periplasm] + Phosphate [cytosol] | several | - | k141_932_47 | -
PGP161abcpp: Phosphatidylglycerophosphate transport via ABC system (n-C16:1, periplasm) | ATP [cytosol] + H2O [cytosol] + Phosphatidylglycerophosphate (dihexadec-9-enoyl, n-C16:1) [cytosol] => ADP [cytosol] + H+ [cytosol] + Phosphatidylglycerophosphate (dihexadec-9-enoyl, n-C16:1) [periplasm] + Phosphate [cytosol] | several | - | k141_932_47 | -
PGP180abcpp: Phosphatidylglycerophosphate transport via ABC system (n-C18:0, periplasm) | ATP [cytosol] + H2O [cytosol] + Phosphatidylglycerophosphate (dioctadecanoyl, n-C18:0) [cytosol] => ADP [cytosol] + H+ [cytosol] + Phosphatidylglycerophosphate (dioctadecanoyl, n-C18:0) [periplasm] + Phosphate [cytosol] | several | - | k141_932_47 | -
PGP181abcpp: Phosphatidylglycerophosphate transport via ABC system (n-C18:1, periplasm) | ATP [cytosol] + H2O [cytosol] + Phosphatidylglycerophosphate (dioctadec-11-enoyl, n-C18:1) [cytosol] => ADP [cytosol] + H+ [cytosol] + Phosphatidylglycerophosphate (dioctadec-11-enoyl, n-C18:1) [periplasm] + Phosphate [cytosol] | several | - | k141_932_47 | -